# ABC transporters - Ralstonia solanacearum Po82
KEGG pathway rsn02010
Organism: Ralstonia solanacearum Po82 (Prokaryotes > Bacteria > Betaproteobacteria > Ralstonia)
Genes are placed on KEGG's reference pathway by orthology. The organism may not use every step.
Class: Environmental Information Processing > Membrane transport

The ATP-binding cassette (ABC) transporters form one of the largest known protein families, and are widespread in bacteria, archaea, and eukaryotes. They couple ATP hydrolysis to active transport of a wide variety of substrates such as ions, sugars, lipids, sterols, peptides, proteins, and drugs. The structure of a prokaryotic ABC transporter usually consists of three components; typically two integral membrane proteins each having six transmembrane segments, two peripheral proteins that bind and hydrolyze ATP, and a periplasmic (or lipoprotein) substrate-binding protein. Many of the genes for the three components form operons as in fact observed in many bacterial and archaeal genomes. On the other hand, in a typical eukaryotic ABC transporter, the membrane spanning protein and the ATP-binding protein are fused, forming a multi-domain protein with the membrane-spanning domain (MSD) and the nucleotide-binding domain (NBD).

## Interactions and regulation (reference wiring, genes placed by orthology)
- Sulfate/Thiosulfate is linked to the complex of RSPO_c02008 [cysA] + RSPO_c02009 [cysW] + cysT (relation type not given).
- Orthophosphate is linked to the complex of pstB + pstA + pstC + pstS/pstS1 (relation type not given).
- Tungstate is linked to the complex of RSPO_c00870 [tupC] + tupA + tupB (relation type not given).
- Nitrate/Nitrite/Cyanate is linked to the complex of RSPO_c03025 [nrtC] + nasE + nasF (relation type not given).
- Alkanesulfonate is linked to the complex of tauB/RSPO_c02014 [ssuB]/RSPO_c02169 [ssuB] + ssuC/RSPO_c02168 [ssuC] + ssuA1 group (ssuA1, ssuA2, tauA, RSPO_c02018 [ssuA], RSPO_c02170 [ssuA]) (relation type not given).
- L-Glutamate/L-Aspartate is linked to the complex of RSPO_c02909 [gltL] + RSPO_c02911 [gltJ] + RSPO_c02910 [gltK] + RSPO_c02913 [gltI]/RSPO_c03273 [gltI]/RSPO_c01168 [gltI] (relation type not given).
- Lipo-oligosaccharide is linked to the complex of RSPO_c01466 [nodI] + RSPO_c01465 [nodJ] (relation type not given).
- Fe3+ is linked to the complex of cysA/RSPO_c00562 [afuC] + cysW/RSPO_c00563 [afuB] + afuA/RSPO_c00567 [afuA] (relation type not given).
- Molybdate is linked to the complex of modC + modB + modA (relation type not given).
- Lipoprotein is linked to the complex of RSPO_c02254 [lolD] + lolE (relation type not given).
- Lipopolysaccharide is linked to the complex of RSPO_c02995 [lptB] + RSPO_c01034 [lptG] + RSPO_c01035 [lptF] (relation type not given).
- Betaine/Choline/L-Proline is linked to opuBC (relation type not given).
- L-Valine/L-Leucine/L-Isoleucine is linked to the complex of livF group (livF, RSPO_c01011 [livF], RSPO_c01790 [livF], RSPO_c01184 [livF], RSPO_m01037 [livF], RSPO_m00696 [livF]) + livG group (livG, RSPO_m01036 [livG], RSPO_c01010 [livG], RSPO_c01789 [livG], RSPO_m00017 [livG], RSPO_c01183 [livG]) + livM group (livM, RSPO_c01009 [livM], RSPO_c01788 [livM], RSPO_m00016 [livM], RSPO_c01182 [livM]) + livH1 group (livH1, livH2, livH, RSPO_c01787 [livH], RSPO_c01181 [livH]) + livJ group (livJ, livK, RSPO_c00147 [livK], RSPO_c01363 [livK], RSPO_c01007 [livK], RSPO_c01786 [livK], RSPO_m01575 [livK], RSPO_c03101 [livK], RSPO_c01186 [livK], RSPO_c01022 [livK], RSPO_m00700 [livK]) (relation type not given).
- D-Methionine is linked to the complex of metN + metI + metQ/RSPO_c02435 [metQ] (relation type not given).
- Urea is linked to the complex of RSPO_c01398 [urtE] + RSPO_c01397 [urtD] + RSPO_c01396 [urtC] + livH + RSPO_c01394 [urtA] (relation type not given).
- Glutathione is linked to the complex of dppD + RSPO_c01975 [gsiD] + dipeptide transporter + RSPO_c01977 [gsiB] (relation type not given).
- Phospholipid is linked to the complex of cysA/RSPO_c03090 [mlaF] + ttg2B/RSPO_c03092 [mlaE] + RSPO_c00542 [mlaC] + RSPO_c00540 [mlaD]/RSPO_c03089 [mlaD] + RSPO_c00543 [mlaB] (relation type not given).
- Adenosine/Inosine/Uridine is linked to the complex of med + RSPO_c01261 [nupC] + RSPO_c01263 [nupA] + RSPO_c01262 [nupB] (relation type not given).
- D-Xylose is linked to the complex of xylG + xylH + xylF (relation type not given).
- AI-2/D-Ribose/D-Xylose is linked to the complex of rbsA + rbsC + rbsB/RSPO_m01305 [rbsB] (relation type not given).
- sn-Glycerol 3-phosphate is linked to the complex of RSPO_c02094 [ugpC] + RSPO_c02096 [ugpE] + RSPO_c02097 [ugpA] + ugpB (relation type not given).
- myo-Inositol is linked to the complex of xylG + araH + mocB (relation type not given).
- Glycerol is linked to the complex of RSPO_c00450 [glpS] + ugpE + ugpA + RSPO_c00445 [glpV] + ugpC (relation type not given).

## Genes
- sbp (RSPO_c02020): sulfate-binding protein precursor [K23163]
- cysT (RSPO_c02010): thiosulfate ABC transporter membrane component [K02046]
- RSPO_c02009: thiosulfate ABC transporter membrane component [K02047]
- RSPO_c02008: sulfate/thiosulfate import ATP-binding protein [K02045; EC 7.3.2.3]
- tupB (RSPO_c01340): tungstate-binding protein precursor [K05772]
- tupA (RSPO_c00871): transmembrane protein [K05773]
- RSPO_c00870: sn-glycerol-3-phosphate transport ATP-binding protein [K06857; EC 7.3.2.6]
- nasF (RSPO_c03023): nitrate ABC transporter periplasmic component [K15576]
- nasE (RSPO_c03024): nitrate transmembrane protein [K15577]
- RSPO_c03025: nitrate ABC transporter ATP-binding protein [K15578; EC 7.3.2.4]
- ssuA1 (RSPO_c02017): alkanesulfonates binding protein precursor [K15553]
- RSPO_c02018: alkanesulfonates binding protein precursor [K15553]
- ssuA2 (RSPO_m00681): alkanesulfonates binding protein precursor [K15553]
- tauA (RSPO_c00049): abc-type nitrate/sulfonate/bicarbonate transport systems, periplasmic component protein [K15553]
- RSPO_c02170: alkanesulfonates binding protein precursor [K15553]
- tauA (RSPO_m00477): periplasmic substrate-binding protein [K15553]
- ssuC (RSPO_c02015): aliphatic sulfonates transmembrane protein [K15554]
- ssuC (RSPO_m00478): aliphatic sulfonates transmembrane protein [K15554]
- RSPO_c02168: aliphatic sulfonates transmembrane protein [K15554]
- RSPO_c02014: aliphatic sulfonates atp-binding protein [K15555; EC 7.6.2.14]
- tauB (RSPO_m00479): taurine-transporting atpase, ABC transporter, ATP_binding component [K15555; EC 7.6.2.14]
- RSPO_c02169: nitrate atp-binding protein [K15555; EC 7.6.2.14]
- modA (RSPO_m00089): molybdate-binding periplasmic protein [K02020]
- modB (RSPO_m00864): molybdate ABC transporter, permease protein [K02018]
- modC (RSPO_m00863): molybdate ABC transporter ATP-binding protein [K02017; EC 7.3.2.5]
- afuA (RSPO_c00564): periplasmic iron-binding protein [K02012]
- RSPO_c00567: Iron(III)-binding protein [K02012]
- afuA (RSPO_m01122): solute-binding periplasmic protein (pbp) [K02012]
- RSPO_c00563: thiosulfate ABC transporter membrane component [K02011]
- cysW (RSPO_m01120): putative sulfate transport ABC transporter protein [K02011]
- RSPO_c00562: sn-glycerol-3-phosphate transport ATP-binding protein [K02010; EC 7.2.2.7]
- cysA (RSPO_m01119): sulfate/thiosulfate import ATP-binding protein CysA [K02010; EC 7.2.2.7]
- opuBC (RSPO_c00938): glycine betaine ABC transporter substrate-binding inner membrane component [K05845, K05846]
- RSPO_c00542: conserved hypothetical protein [K07323]
- RSPO_c00540: conserved hypothetical protein [K02067]
- RSPO_c03089: abc-type transport system involved in resistance to organic solvents, periplasmic component protein [K02067]
- ttg2B (RSPO_c00539): abc-type transport system involved in resistance to organic solvents, permease component protein [K02066]
- RSPO_c03092: abc-type transport system involved in resistance to organic solvents, permease component protein [K02066]
- RSPO_c00543: conserved hypothetical protein [K07122]
- cysA (RSPO_c00538): sulfate/thiosulfate import ATP-binding protein [K02065]
- RSPO_c03090: d-and l-methionine ABC transporter ATP-binding protein [K02065]
- med (RSPO_c01260): lipoprotein [K07335]
- RSPO_c01262: transmembrane protein [K23535]
- RSPO_c01261: transmembrane protein [K23536]
- RSPO_c01263: monosaccharide-ABC transporting ATPase [K23537]
- rbsB (RSPO_c02352): ribose ABC transporter periplasmic ribose-binding protein [K10439]
- RSPO_m01305: conserved hypothetical protein [K10439]
- rbsC (RSPO_c02354): d-ribose transporter subunit; membrane component of ABC superfamily [K10440]
- rbsA (RSPO_c02353): d-ribose ABC transporter ATP-binding protein [K10441; EC 7.5.2.7]
- xylF (RSPO_m01632): D-xylose-binding periplasmic ABC transporter protein [K10543]
- xylH (RSPO_m01634): xylose transmembrane protein [K10544]
- xylG (RSPO_m01633): d-xylose atp-binding protein [K10545; EC 7.5.2.10]
- mocB (RSPO_c02122): rhizopine-binding protein precursor [K17213]
- araH (RSPO_c02120): L-arabinose transporter permease protein [K17214]
- xylG (RSPO_c02121): d-xylose atp-binding protein [K17215]
- RSPO_c00445: bacterial extracellular solute-binding protein, family 1 [K17321]
- ugpA (RSPO_c00448): sn-glycerol-3-phosphate transmembrane protein [K17322]
- ugpE (RSPO_c00447): sn-glycerol-3-phosphate transmembrane protein [K17323]
- RSPO_c00450: sn-glycerol-3-phosphate transport ATP-binding protein [K17324]
- ugpC (RSPO_c00449): sn-glycerol-3-phosphate transport ATP-binding protein [K17325]
- ugpB (RSPO_c02098): glycerol-3-phosphate-binding periplasmic lipoprotein [K05813]
- RSPO_c02097: sn-glycerol-3-phosphate transmembrane protein [K05814]
- RSPO_c02096: sn-glycerol-3-phosphate transporter permease [K05815]
- RSPO_c02094: sn-glycerol-3-phosphate transport ATP-binding protein [K05816; EC 7.6.2.10]
- pstS (RSPO_c00134): ABC transporter phosphate-binding protein PstS [K02040]
- pstS1 (RSPO_c01579): phosphate-binding periplasmic protein (pbp) [K02040]
- pstC (RSPO_c01580): phosphate ABC transporter permease [K02037]
- pstA (RSPO_c01581): phosphate transmembrane protein [K02038]
- pstB (RSPO_c01582): phosphate import ATP-binding protein PstB [K02036; EC 7.3.2.1]
- RSPO_c02913: glutamate/aspartate ABC transporter periplasmic-binding protein [K10001]
- RSPO_c03273: glutamate/aspartate ABC transporter periplasmic-binding protein [K10001]
- RSPO_c01168: glutamate/aspartate ABC transporter periplasmic binding subunit [K10001]
- RSPO_c02910: glutamate/aspartate transmembrane protein [K10002]
- RSPO_c02911: glutamate/aspartate transmembrane protein [K10003]
- RSPO_c02909: glutamate/aspartate ABC transporter ATP-binding protein [K10004; EC 7.4.2.1]
- RSPO_c00147: leucine-specific binding precursor transmembrane protein [K01999]
- livJ (RSPO_c00101): Leu/Ile/Val-binding precursor signal peptide protein [K01999]
- livK (RSPO_c00113): leucine-specific binding precursor transmembrane protein [K01999]
- RSPO_c01363: Leu/Ile/Val-binding precursor signal peptide protein [K01999]
- RSPO_c01007: leucine-specific binding precursor transmembrane protein [K01999]
- RSPO_c01786: leu/ile/val-binding protein precursor [K01999]
- livK (RSPO_m00014): leucine-specific binding precursor transmembrane protein [K01999]
- RSPO_m01575: leucine-specific binding precursor transmembrane protein [K01999]
- RSPO_c03101: Leucine-, isoleucine-, valine-, threonine-, and alanine-binding protein [K01999]
- RSPO_c01186: leucine-specific binding precursor transmembrane protein [K01999]
- RSPO_c01022: leucine-specific binding precursor transmembrane protein [K01999]
- RSPO_m00700: leucine-specific binding precursor transmembrane protein [K01999]
- livH1 (RSPO_c00102): amino acid transmembrane protein [K01997]
- livH2 (RSPO_m01035): amino-acid transmembrane protein [K01997]
- livH2 (RSPO_c01008): amino-acid transmembrane protein [K01997]
- RSPO_c01787: amino acid transmembrane protein [K01997]
- livH (RSPO_m00015): amino-acid transmembrane lipoprotein [K01997]
- RSPO_c01181: putative amino acid transmembrane protein [K01997]
- livH1 (RSPO_m00699): putative amino acid transmembrane protein [K01997]
- RSPO_m01036: leucine/isoleucine/valine ABC transporter subunit ATP-binding protein [K01995]
- livM (RSPO_c00103): amino acid transport system permease lipoprotein [K01998]
- RSPO_c01009: amino-acid transmembrane ABC transporter protein [K01998]
- RSPO_c01788: amino acid transport system permease lipoprotein [K01998]
- RSPO_m00016: leucine/isoleucine/valine transporter permease subunit (transmembrane ABC transporter) [K01998]
- RSPO_c01182: amino acid ABC transporter permease [K01998]
- livM (RSPO_m00698): amino acid transport system permease lipoprotein [K01998]
- livG (RSPO_c00099): amino-acid ATP-binding ABC transporter protein [K01995]
- RSPO_c01010: amino-acid transmembrane ABC transporter protein [K01995]
- RSPO_c01789: amino-acid atp-binding protein [K01995]
- RSPO_m00017: leucine/isoleucine/valine transporter subunit; ATP-binding component of ABC superfamily [K01995]
- livG (RSPO_m00697): amino-acid atp-binding protein [K01995]
- RSPO_c01183: amino-acid ATP-binding ABC transporter protein [K01995]
- livF (RSPO_c00100): atp-binding protein [K01996]
- RSPO_c01011: amino-acid transmembrane ABC transporter protein [K01996]
- RSPO_c01790: amino-acid atp-binding protein [K01996]
- livF (RSPO_m00018): leucine/isoleucine/valine transporter subunit; ATP-binding component of ABC superfamily [K01996]
- RSPO_c01184: high-affinity branched-chain amino acid transport ATP-binding protein [K01996]
- RSPO_m01037: leucine/isoleucine/valine transporter subunit; ATP-binding component of ABC superfamily [K01996]
- RSPO_m00696: atp-binding protein [K01996]
- metQ (RSPO_c00055): dl-methionine transporter subunit [K02073]
- RSPO_c02435: d-and l-methionine ABC transporter periplasmic component [K02073]
- metI (RSPO_c02436): d-and l-methionine ABC transporter membrane component [K02072]
- metN (RSPO_c02437): d-and l-methionine ABC transporter ATP-binding protein [K02071]
- RSPO_c01394: amide-urea binding protein precursor [K11959]
- livH (RSPO_c01395): permease transporter protein [K11960]
- RSPO_c01396: amino acid ABC transporter permease [K11961]
- RSPO_c01397: high-affinity branched-chain amino acid transport ATP-binding protein [K11962]
- RSPO_c01398: high-affinity branched-chain amino acid transport ATP-binding protein [K11963]
- RSPO_c01977: periplasmic dipeptide transport protein [K13889]
- dipeptide transporter (RSPO_c01976): membrane component of ABC superfamily [K13890]
- RSPO_c01975: d-ala-d-ala transporter subunit [K13891]
- dppD (RSPO_c01978): dipeptide ABC transporter ATP-binding domain protein [K13892]
- RSPO_c02197: periplasmic dipeptide transport protein precursor [K13893]
- RSPO_c02196: dipeptide transporter, membrane component of ABC superfamily [K13894]
- RSPO_c02195: d-ala-d-ala transporter subunit [K13895]
- RSPO_c02194: dipeptide ABC transporter ATP-binding domain protein [K13896]
- RSPO_c01465: transmembrane permease protein [K09694]
- RSPO_c01466: leucine/isoleucine/valine ABC transporter subunit ATP-binding protein [K09695]
- lolE (RSPO_c02255): outer membrane-specific lipoprotein transporter subunit; membrane component of ABC superfamily [K09808]
- RSPO_c02254: ATP-binding protein [K09810; EC 7.6.2.-]
- RSPO_c01035: permease protein [K07091]
- RSPO_c01034: permease protein [K11720]
- RSPO_c02995: leucine/isoleucine/valine ABC transporter subunit ATP-binding protein [K06861; EC 7.5.2.5]
- RSPO_m01294: type I (cyclolysin-type) secretion system ATP-binding component [K14698; EC 7.-.-.-]
- msbA (RSPO_m01293): lipid a export atp-binding/permease protein msba [K14699; EC 7.-.-.-]
- msbA (RSPO_c01232): lipid a export atp-binding/permease protein msba [K11085; EC 7.5.2.6]
- cyaB (RSPO_m00306): type I (cyclolysin-type) secretion system ATP-binding component [K11004]
- cyaB (RSPO_c02916): cyclolysin-type secretion composite ATP-binding transmembrane ABC transporter protein [K24821]
- RSPO_c02939: aliphatic sulfonate ABC transporter ATP-binding protein [K02471]
